Alcanivorax-pacificus (paromita98/RECONSTRUCTION-OF-GENOME-SCALE-METABOLIC-MODEL): ethylene biosynthesis II (microbes)
Organism: Isoalcanivorax pacificus
7 reactions and 2 genes.

1. L-Glutamate 5-semialdehyde:NAD+ oxidoreductase (rxn00183_c0), EC 1.2.1.88, 1.5.1.12
   H2O + NAD + L-Glutamate5-semialdehyde -> 2 H+ + NADH + L-Glutamate  (cytosol)
   Genes: NZ_CP004387_1_1605592_1607118 or NZ_CP004387_1_773321_771885

2. L-glutamate 5-semialdehyde dehydratase (spontaneous) (rxn02374_c0)
   L-Glutamate5-semialdehyde -> H2O + H+ + 1-Pyrroline-5-carboxylate  (cytosol)

3. (S)-1-pyrroline-5-carboxylate:NAD+ oxidoreductase (rxn00503_c0), EC 1.2.1.88, 1.5.1.12
   2 H2O + NAD + 1-Pyrroline-5-carboxylate -> H+ + NADH + L-Glutamate  (cytosol)
   Genes: NZ_CP004387_1_1605592_1607118 or NZ_CP004387_1_773321_771885

4. (S)-1-pyrroline-5-carboxylate:NADP+ oxidoreductase (rxn00504_c0), EC 1.2.1.88, 1.5.1.12
   2 H2O + NADP + 1-Pyrroline-5-carboxylate -> H+ + L-Glutamate + NADPH  (cytosol)
   Genes: NZ_CP004387_1_1605592_1607118 or NZ_CP004387_1_773321_771885

5. L-1-Pyrroline-3-hydroxy-5-carboxylate:NAD+ oxidoreductase (rxn03071_c0), EC 1.2.1.88, 1.5.1.12
   2 H2O + NAD + 3-Hydroxy-L-1-pyrroline-5-carboxylate <-> H+ + NADH + 4-Hydroxy-L-glutamate  (cytosol)
   Genes: NZ_CP004387_1_1605592_1607118 or NZ_CP004387_1_773321_771885

6. L-1-Pyrroline-3-hydroxy-5-carboxylate:NADP+ oxidoreductase (rxn03072_c0), EC 1.2.1.88, 1.5.1.12
   2 H2O + NADP + 3-Hydroxy-L-1-pyrroline-5-carboxylate <-> H+ + NADPH + 4-Hydroxy-L-glutamate  (cytosol)
   Genes: NZ_CP004387_1_1605592_1607118 or NZ_CP004387_1_773321_771885

7. L-erythro-4-Hydroxyglutamate:NAD+ oxidoreductase (rxn03424_c0), EC 1.2.1.88, 1.5.1.12
   2 H+ + NADH + 4-Hydroxy-L-glutamate <-> H2O + NAD + L-4-Hydroxyglutamatesemialdehyde  (cytosol)
   Genes: NZ_CP004387_1_1605592_1607118 or NZ_CP004387_1_773321_771885

Genes: NZ_CP004387_1_1605592_1607118, NZ_CP004387_1_773321_771885